Glycerolipid metabolism in Coprococcus eutactus CAG:665
Subsystem of 1263071.0 (lanl/friendlyNets), a genome-scale metabolic model of Coprococcus eutactus CAG:665. It holds 3 reactions and 3 genes.
The model file names no subsystems; reactions are grouped by the subsystem or pathway that their identifiers have in BiGG, VMH, KEGG or MetaCyc, so a group may be only a fragment of its pathway.

reaction | equation | compartment | EC | gene rule | PMID
rxn00762_c0: glycerol:NAD+ 2-oxidoreductase | NAD + Glycerol <-> Glycerone + NADH + H+ | cytosol | 1.1.1.6 | CCZ91917.1 | -
rxn00615_c0: ATP:glycerol 3-phosphotransferase | ATP + Glycerol -> ADP + H+ + Glycerol-3-phosphate | cytosol | 2.7.1.30 | CCZ93300.1 | -
rxn00763_c0: Glycerol:NAD+ oxidoreductase | NAD + Glycerol <-> NADH + H+ + D-Glyceraldehyde | cytosol | 1.1.1.-, 1.1.1.1, 1.1.1.21 | CCZ92139.1 | -

Genes: CCZ91917.1, CCZ93300.1, CCZ92139.1